Cardiolipin Biosynthesis CL(18:0/22:5(4Z,7Z,10Z,13Z,16Z)/22:5(7Z,10Z,13Z,16Z,19Z)/18:1(9Z)) (SMP0093792, PW094813)

Organism: Rattus norvegicus
Category: Metabolic

Description
Cardiolipin (CL) is an important component of the inner mitochondrial membrane where it constitutes about 20% of the total lipid composition. It is essential for the optimal function of numerous enzymes that are involved in mitochondrial energy metabolism (Wikipedia). Cardiolipin biosynthesis occurs mainly in the mitochondria, but there also exists an alternative synthesis route for CDP-diacylglycerol that takes place in the endoplasmic reticulum. This second route may supplement this pathway. All membrane-localized enzymes are coloured dark green in the image. First, dihydroxyacetone phosphate (or glycerone phosphate) from glycolysis is used by the cytosolic enzyme glycerol-3-phosphate dehydrogenase [NAD(+)] to synthesize sn-glycerol 3-phosphate. Second, the mitochondrial outer membrane enzyme glycerol-3-phosphate acyltransferase esterifies an acyl-group to the sn-1 position of sn-glycerol 3-phosphate to form 1-acyl-sn-glycerol 3-phosphate (lysophosphatidic acid or LPA). Third, the enzyme 1-acyl-sn-glycerol-3-phosphate acyltransferase converts LPA into phosphatidic acid (PA or 1,2-diacyl-sn-glycerol 3-phosphate) by esterifying an acyl-group to the sn-2 position of the glycerol backbone. PA is then transferred to the inner mitochondrial membrane to continue cardiolipin synthesis. Fourth, magnesium-dependent phosphatidate cytidylyltransferase catalyzes the conversion of PA into CDP-diacylglycerol. Fifth, CDP-diacylglycerol--glycerol-3-phosphate 3-phosphatidyltransferase synthesizes phosphatidylglycerophosphate (PGP). Sixth, phosphatidylglycerophosphatase and protein-tyrosine phosphatase dephosphorylates PGP to form phosphatidylglycerol (PG). Last, cardiolipin synthase catalyzes the synthesis of cardiolipin by transferring a phosphatidyl group from a second CDP-diacylglycerol to PG. It requires a divalent metal cation cofactor.

Reactions and transport
1. NADH + Dihydroxyacetone phosphate + Hydrogen Ion => NAD + Glycerol 3-phosphate; catalyst: Glycerol-3-phosphate dehydrogenase [NAD(+)], cytoplasmic (Gpd1l)
2. Stearoyl-CoA + Glycerol 3-phosphate => Coenzyme A + LPA(18:0/0:0); catalyst: Glycerol-3-phosphate acyltransferase 2, mitochondrial (Gpat2)
3. Osbondoyl-CoA + LPA(18:0/0:0) => Coenzyme A + PA(18:0/22:5(4Z,7Z,10Z,13Z,16Z)); catalyst: 1-acylglycerol-3-phosphate O-acyltransferase 1
4. Transport: PA(18:0/22:5(4Z,7Z,10Z,13Z,16Z)) [Mitochondrial Outer Membrane] => PA(18:0/22:5(4Z,7Z,10Z,13Z,16Z)) [Mitochondrial Inner Membrane]
5. Cytidine triphosphate + PA(18:0/22:5(4Z,7Z,10Z,13Z,16Z)) => CDP-DG(18:0/22:5(4Z,7Z,10Z,13Z,16Z)) + Pyrophosphate; catalyst: Phosphatidate cytidylyltransferase (Cds2); EC 2.7.7.41
6. CDP-DG(18:0/22:5(4Z,7Z,10Z,13Z,16Z)) + Glycerol 3-phosphate => Cytidine monophosphate + PGP(18:0/22:5(4Z,7Z,10Z,13Z,16Z)); catalyst: CDP-diacylglycerol--glycerol-3-phosphate 3-phosphatidyltransferase (Pgs1); EC 2.7.8.5
7. Water + PGP(18:0/22:5(4Z,7Z,10Z,13Z,16Z)) => PG(18:0/22:5(4Z,7Z,10Z,13Z,16Z)) + Phosphate; catalyst: Phosphatidylglycerophosphatase and protein-tyrosine phosphatase 1 (Ptpmt1)
8. CDP-DG(22:5(7Z,10Z,13Z,16Z,19Z)/18:1(9Z)) + PG(18:0/22:5(4Z,7Z,10Z,13Z,16Z)) => Cytidine monophosphate + CL(18:0/22:5(4Z,7Z,10Z,13Z,16Z)/22:5(7Z,10Z,13Z,16Z,19Z)/18:1(9Z)); catalyst: Cardiolipin synthase (CMP-forming) (Crls1)

Linked pathways
Glycolysis via Dihydroxyacetone phosphate

Proteins
Phosphatidate cytidylyltransferase (Cds2, G3V8W2); Phosphatidylglycerophosphatase and protein-tyrosine phosphatase 1 (Ptpmt1, G3V7B6); CDP-diacylglycerol--glycerol-3-phosphate 3-phosphatidyltransferase (Pgs1, D4A5W8); Cardiolipin synthase (CMP-forming) (Crls1, Q5U2V5); Glycerol-3-phosphate dehydrogenase [NAD(+)] (Gpd1l, D3ZAP9); Glycerol-3-phosphate acyltransferase 2, mitochondrial (Gpat2, D3ZI76); 1-acylglycerol-3-phosphate O-acyltransferase 1

Metabolites
CDP-DG(18:0/22:5(4Z,7Z,10Z,13Z,16Z)); CDP-DG(22:5(7Z,10Z,13Z,16Z,19Z)/18:1(9Z)); CL(18:0/22:5(4Z,7Z,10Z,13Z,16Z)/22:5(7Z,10Z,13Z,16Z,19Z)/18:1(9Z)); Coenzyme A; Cytidine monophosphate; Cytidine triphosphate; Dihydroxyacetone phosphate; Glycerol 3-phosphate; Hydrogen Ion; LPA(18:0/0:0); NAD; NADH; Osbondoyl-CoA; PA(18:0/22:5(4Z,7Z,10Z,13Z,16Z)); PG(18:0/22:5(4Z,7Z,10Z,13Z,16Z)); PGP(18:0/22:5(4Z,7Z,10Z,13Z,16Z)); Phosphate; Pyrophosphate; Stearoyl-CoA; Water